AGORA2 Escherichia coli DEC7E: Folate metabolism
Organism: Escherichia coli DEC7E
29 reactions and 32 genes.

1. 4-amino-4-deoxychorismate synthase (ADCS), EC 2.6.1.85
   chorismate + L-glutamine → 4-amino-4-deoxychorismate + L-glutamate  (cytosol)
   Genes: 868169.3.1955_22.peg or 868169.3.3690_21.peg
   MetaNetX MNXR30623

2. 4-aminobenzoate synthase (ADCL), EC 4.1.3.38
   4-amino-4-deoxychorismate → 4-Aminobenzoate + H+ + Pyruvate  (cytosol)
   Genes: 868169.3.1133.peg
   MetaNetX MNXR467

3. dihydropteroate synthase (DHPS), EC 2.5.1.15
   2-Amino-4-hydroxy-6-hydroxymethyl-7,8-dihydropteridine + 4-Aminobenzoate → Dihydropteroate + H2O  (cytosol)
   Genes: (ECDEC7E_RS06940 or WP_000764730.1) or WP_000445231.1
   MetaNetX MNXR1587

4. dihydrofolate synthase (DHFS), EC 6.3.2.12
   ATP + Dihydropteroate + L-glutamate → ADP + 7,8-Dihydrofolate + H+ + phosphate  (cytosol)
   Genes: 868169.3.2567_11_19.peg
   MetaNetX MNXR32670

5. dihydrofolate reductase (DHFOR2), EC 1.5.1.3
   7,8-Dihydrofolate + NADP+ ⇌ Folate + NADPH  (cytosol)
   Genes: ECDEC7E_RS14905 or (WP_000624375.1 or ECDEC7E_RS22555)
   MetaNetX MNXR2269

6. Dihydrofolate Reductase (DHFR), EC 1.5.1.3
   7,8-Dihydrofolate + H+ + NADPH ⇌ NADP+ + 5,6,7,8-Tetrahydrofolate  (cytosol)
   Genes: 868169.3.37_12.peg
   Rhea 15012; KEGG R00939; MetaNetX MNXR97401

7. 5-Formyltetrahydrofolate:L-glutamate N-formiminotransferase (5MTHFGLUNFT)
   5-formyltetrahydrofolate(2-) + L-glutamate ⇌ H+ + N-Formyl-L-glutamate + 5,6,7,8-Tetrahydrofolate  (cytosol)
   Genes: WP_000004454.1 or ECDEC7E_RS06440

8. TetrahydrofolateL-glutamate gamma-ligase (ADP-forming) (FPGS_tm), EC 6.3.2.17
   ATP + L-glutamate + 5,6,7,8-Tetrahydrofolate → ADP + H+ + phosphate + Tetrahydrofolyl-[Glu](2)  (cytosol)
   Genes: 868169.3.2567_11_19.peg
   MetaNetX MNXR82872

9. Glutamate formiminotransferase (EC 2.1.2.5) @ Glutamate formyltransferase (GLUFORT)
   5-Formiminotetrahydrofolate + L-glutamate ⇌ N-Formimidoyl-L-glutamate + H+ + 5,6,7,8-Tetrahydrofolate  (cytosol)
   Genes: WP_000004454.1 or ECDEC7E_RS06440
   MetaNetX MNXR32839

10. Glycine Cleavage System (GLYCL), EC 2.1.2.10
   Glycine + NAD+ + 5,6,7,8-Tetrahydrofolate → CO2 + 5,10-Methylenetetrahydrofolate + NADH + Ammonium  (cytosol)
   Genes: WP_001028614.1 or ECDEC7E_RS10450
   MetaNetX MNXR83036

11. methylenetetrahydrofolate reductase NADPH2 (METFR), EC 1.5.1.20
   5-Methyltetrahydrofolate + NADP+ ⇌ 2 H+ + 5,10-Methylenetetrahydrofolate + NADPH  (cytosol)
   Genes: WP_000007523.1 or ECDEC7E_RS02925
   MetaNetX MNXR3645

12. Methylenetetrahydrofolate Dehydrogenase (NADP) (MTHFD), EC 1.5.1.5
   5,10-Methylenetetrahydrofolate + NADP+ ⇌ 5,10-Methenyltetrahydrofolate + NADPH  (cytosol)
   Genes: ECDEC7E_RS20175 and ECDEC7E_RS20175
   Rhea 22815; KEGG R01220; MetaNetX MNXR101749

13. aminomethyltransferase (FOMETR)
   5-formyltetrahydrofolate(2-) + H+ ⇌ H2O + 5,10-Methenyltetrahydrofolate  (cytosol)
   Genes: WP_001028614.1 or ECDEC7E_RS10450
   MetaNetX MNXR2272

14. Methenyltetrahydrofolate Cyclohydrolase (MTHFC), EC 3.5.4.9
   H2O + 5,10-Methenyltetrahydrofolate ⇌ 10-Formyltetrahydrofolate + H+  (cytosol)
   Genes: ECDEC7E_RS20175 and ECDEC7E_RS20175
   Rhea 23703; KEGG R01655; MetaNetX MNXR101748

15. Folylpolyglutamate Synthetase (10Fthf) (FPGS7), EC 6.3.2.17
   10-Formyltetrahydrofolate + ATP + 4 L-glutamate → 10-formyltetrahydrofolate-[Glu](5) + ADP + 3 H2O + H+ + phosphate  (cytosol)
   Genes: ECDEC7E_RS11240 and ECDEC7E_RS11240
   MetaNetX MNXR81305

16. formyltetrahydrofolate deformylase (FTHFD), EC 3.5.1.10
   10-Formyltetrahydrofolate + H2O → Formate + H+ + 5,6,7,8-Tetrahydrofolate  (cytosol)
   Genes: WP_000555849.1 or ECDEC7E_RS16750
   MetaNetX MNXR2317

17. rxn03005 (THFHL)
   N2-Formyl-N1-(5-phospho-D-ribosyl)glycinamide + 2 H+ + 5,6,7,8-Tetrahydrofolate ⇌ N1-(5-Phospho-D-ribosyl)glycinamide + H2O + 5,10-Methenyltetrahydrofolate  (cytosol)
   Genes: ECDEC7E_RS10450 or WP_001028614.1

18. dihydropteroate synthase (FOLD3), EC 2.5.1.15
   2-Amino-4-hydroxy-6-hydroxymethyl-7,8-dihydropteridine diphosphate + 4-Aminobenzoate → Dihydropteroate + Diphosphate  (cytosol)
   Genes: 868169.3.3516.peg
   MetaNetX MNXR69004

19. alkaline phosphatase (Dihydroneopterin) (AKP1), EC 3.1.3.1
   7,8-dihydroneopterin 3-triphosphate(4-) + 3 H2O → Dihydroneopterin + 2 H+ + 3 phosphate  (cytosol)
   Genes: ECDEC7E_RS20850 or WP_001356231.1
   MetaNetX MNXR603

20. dihydroneopterin aldolase (DHNPA), EC 4.1.2.25
   Dihydroneopterin → 2-Amino-4-hydroxy-6-hydroxymethyl-7,8-dihydropteridine + glycolaldehyde  (cytosol)
   Genes: 868169.3.3387_7.peg
   MetaNetX MNXR1567

21. 2-amino-4-hydroxy-6-hydroxymethyldihydropteridine diphosphokinase (HPPK), EC 2.7.6.3
   2-Amino-4-hydroxy-6-hydroxymethyl-7,8-dihydropteridine + ATP → 2-Amino-4-hydroxy-6-hydroxymethyl-7,8-dihydropteridine diphosphate + AMP + H+  (cytosol)
   Genes: 868169.3.138.peg
   MetaNetX MNXR55638

22. Meso-diaminopimelate D-dehydrogenase (DAPMDH), EC 1.4.1.16
   meso-2,6-Diaminoheptanedioate + H2O + NADP+ ⇌ H+ + L-2-Amino-6-oxopimelate + NADPH + Ammonium  (cytosol)
   Genes: 868169.3.3120.peg
   MetaNetX MNXR93769

23. Dihydroneopterin triphosphate pyrophosphatase (DNTPPA), EC 3.6.1.-
   7,8-dihydroneopterin 3-triphosphate(4-) + H2O → Dihydroneopterin monophosphate + H+ + Diphosphate  (cytosol)
   MetaNetX MNXR1717

24. Dihydroneopterin monophosphate dephosphorylase (DNMPPA), EC 3.6.1.-
   Dihydroneopterin monophosphate + H2O → Dihydroneopterin + phosphate  (cytosol)
   MetaNetX MNXR1716

25. 5-Formethyltetrahydrofolate Cyclo-Ligase (FTHFCL), EC 6.3.3.2
   5-formyltetrahydrofolate(2-) + ATP → ADP + 5,10-Methenyltetrahydrofolate + phosphate  (cytosol)
   Genes: ECDEC7E_RS08360 or WP_000192748.1
   Rhea 10491; KEGG R02301; MetaNetX MNXR99668

26. GTP 7, 8-8, 9-Dihydrolase (r0120), EC 3.5.4.16
   GTP + H2O → Formamidopyrimidine nucleoside triphosphate  (cytosol)
   Genes: ECDEC7E_RS12035 or (WP_001065694.1 or ECDEC7E_RS03210)
   MetaNetX MNXR2834

27. Formamidopyrimidine Nucleoside Triphosphate 7, 8-8, 9-Dihydrolase (r0775), EC 3.5.4.16
   Formamidopyrimidine nucleoside triphosphate + H2O → 2,5-Diaminopyrimidine nucleoside triphosphate + Formate + H+  (cytosol)
   Genes: ECDEC7E_RS12035 or (WP_001065694.1 or ECDEC7E_RS03210)
   MetaNetX MNXR85297

28. GTP 7, 8-8, 9-Dihydrolase (r0777), EC 3.5.4.16
   2,5-Diaminopyrimidine nucleoside triphosphate → 2,5-Diamino-6-(5-triphosphoryl-3,4-trihydroxy-2-oxopentyl)- amino-4-oxopyrimidine  (cytosol)
   Genes: ECDEC7E_RS12035 or (ECDEC7E_RS03210 or WP_001065694.1)
   MetaNetX MNXR74388

29. 2-Amino-4-Hydroxy-6- (Erythro-1, 2, 3-Trihydroxypropyl) Dihydropteridine Triphosphate 7, 8-8, 9-Dihydrolase (r0708), EC 3.5.4.16
   7,8-dihydroneopterin 3-triphosphate(4-) + H2O → 2,5-Diamino-6-(5-triphosphoryl-3,4-trihydroxy-2-oxopentyl)- amino-4-oxopyrimidine  (cytosol)
   Genes: ECDEC7E_RS12035 or (ECDEC7E_RS03210 or WP_001065694.1)
   MetaNetX MNXR74304

Genes: WP_000004454.1, ECDEC7E_RS06440, 868169.3.1133.peg, 868169.3.1955_22.peg, 868169.3.3690_21.peg, ECDEC7E_RS20850, WP_001356231.1, 868169.3.3120.peg, ECDEC7E_RS14905, WP_000624375.1, ECDEC7E_RS22555, 868169.3.37_12.peg, 868169.3.2567_11_19.peg, 868169.3.3387_7.peg, ECDEC7E_RS06940, WP_000764730.1, WP_000445231.1, 868169.3.3516.peg, WP_001028614.1, ECDEC7E_RS10450, ECDEC7E_RS11240, ECDEC7E_RS08360, WP_000192748.1, WP_000555849.1, ECDEC7E_RS16750, 868169.3.138.peg, WP_000007523.1, ECDEC7E_RS02925, ECDEC7E_RS20175, ECDEC7E_RS12035, WP_001065694.1, ECDEC7E_RS03210